Pathway: Teichoic acid biosynthesis - Chryseobacterium sp. T16E-39
KEGG pathway chry00552
Organism: Chryseobacterium sp. T16E-39 (Prokaryotes > Bacteria > Bacteroidota > Chryseobacterium)
Projected from a reference pathway through KEGG orthologs, so not all of it need apply to this organism.
Class: Metabolism > Glycan biosynthesis and metabolism

Teichoic acids (TAs) are a class of cell surface glycopolymers found in the cell wall of Gram-positive bacteria. They are anionic polymers consisting of glycerol phosphate (GroP) or ribitol phosphate (RboP) repeat units linked by phosphodiester bonds. There are two types of teichoic acids: wall teichoic acid (WTA), which is attached to peptidoglycan by a disaccharide linkage unit, and lipoteichoic acid (LTA), which is attached to the plasma membrane by the Glc-DAG anchor. The repat units of both WTA and LTA may further be modified by glycosyl residues and/or D-alanine esters, generating structural variations.

Reactions
* di-trans,poly-cis-Undecaprenyl diphosphate => di-trans,poly-cis-Undecaprenyl phosphate. di-trans,poly-cis-Undecaprenyl diphosphate + H2O <=> di-trans,poly-cis-Undecaprenyl phosphate + Orthophosphate (R05627, EC 3.6.1.27). Catalysed by undecaprenyl-diphosphatase: CEY12_21395; undecaprenyl-diphosphatase: CEY12_00340.
* UDP-N-acetyl-D-glucosamine + di-trans,poly-cis-Undecaprenyl phosphate => N-Acetyl-alpha-D-glucosaminyl-diphospho-ditrans,octacis-undecaprenol. UDP-N-acetyl-D-glucosamine + di-trans,poly-cis-Undecaprenyl phosphate <=> N-Acetyl-alpha-D-glucosaminyl-diphospho-ditrans,octacis-undecaprenol + UMP (R12859, EC 2.7.8.33). Catalysed by UDP-GlcNAc:undecaprenyl-phosphate/decaprenyl-phosphate GlcNAc-1-phosphate transferase: CEY12_12710.
